EMBL GEMs Pseudomonas massiliensis CB1, a genome-scale metabolic model of Pseudomonas massiliensis CB1: subsystems with one or two reactions
The model file names no subsystems; reactions are grouped by the subsystem or pathway that their identifiers have in BiGG, VMH, KEGG or MetaCyc, so a group may be only a fragment of its pathway.

- H+ [periplasm] + 3 Hydroxyphenylacetic acid [periplasm] -> H+ [cytosol] + 3 Hydroxyphenylacetic acid [cytosol]. HPA permease, encoded by WP_040261902.1 or WP_040262106.1.
- H+ + NADH + O2 + 3 Hydroxyphenylacetic acid -> H2O + NAD+ + 3-4-Dihydroxyphenylacetate in the cytosol. HPA monooxygenase (EC 1.14.14.9), no gene assigned.
Subsystem: Aromatic Acid Breakdown

- CoA + 3-Oxoadipyl-CoA -> Acetyl-CoA + Succinyl-CoA in the cytosol. 3-oxoadipyl-CoA thiolase (EC 2.3.1.174), encoded by WP_040259367.1 or WP_040261172.1.
Subsystem: Benzoate degradation

- 4-Aminobutanal + H2O + NADP+ -> 4-Aminobutanoate + 2 H+ + NADPH in the cytosol. 4-Aminobutyraldehyde:NAD+ oxidoreductase (EC 1.2.1.3), encoded by WP_040261099.1.
Subsystem: Urea cycle and metabolism of amino groups

- N-Acetyl-D-glucosamine 6-phosphate <-> N-Acetyl-D-glucosamine 1-phosphate in the cytosol. Phosphoacetylglucosamine mutase (EC 5.4.2.3), no gene assigned.
Subsystem: Aminosugars metabolism

- O2 + 2 2-Methylbutanoyl-CoA -> 2 H2O + 2 Trans-2-Methylbut-2-enoyl-CoA in the cytosol. Acyl CoA dehydrogenase  2 methylbutnoyl CoA (EC 1.3.99.2), no gene assigned.
Subsystem: Lipids

- ATP + CoA + Propionate (n-C3:0) -> AMP + Propanoyl-CoA + Diphosphate in the cytosol. Acetyl-CoA synthase (propionate) (EC 6.2.1.17), encoded by WP_052469256.1.
- CoA + NAD+ + (S)-Methylmalonate semialdehyde -> CO2 + NADH + Propanoyl-CoA in the cytosol. (S)-Methylmalonate semialdehyde:NAD+ oxidoreductase (CoA-propanoylating) (EC 1.2.1.27), encoded by WP_040259287.1 or WP_040259913.1.
Subsystem: Propanoate metabolism

- ATP + Deoxycytidine -> ADP + DCMP + H+ in the cytosol. Deoxycytidine kinase (EC 2.7.1.145, 2.7.1.213, 2.7.1.74), no gene assigned.
Subsystem: Nucleotides and nucleic acids

- 5-amino-1-(5-phospho-D-ribosyl)imidazole + 2 H+ -> 4-Amino-5-hydroxymethyl-2-methylpyrimidine + Glycolaldehyde + Phosphate in the cytosol. 4 amino 5 hydroxymethyl 2 methylpyrimidine synthetase, no gene assigned.
Subsystem: Thiamine metabolism

- 5-amino-1-(5-phospho-D-ribosyl)imidazole + CO2 <-> 5-amino-1-(5-phospho-D-ribosyl)imidazole-4-carboxylate + H+ in the cytosol. Phosphoribosylaminoimidazole carboxylase (EC 4.1.1.21), encoded by WP_040260355.1 and WP_040260356.1.
Subsystem: IMP Biosynthesis

- D-Glyceraldehyde + H+ + NADPH -> Glycerol + NADP+ in the cytosol. Alcohol dehydrogenase  glycerol  NADP (EC 1.1.1.72), encoded by WP_040260680.1.
- D-Glyceraldehyde + H2O + NAD+ -> (R)-Glycerate + 2 H+ + NADH in the cytosol. D-Glyceraldehyde dehydrogenase (EC 1.2.1.3), encoded by WP_040259792.1 or WP_040261099.1.
Subsystem: Glycerolipid metabolism

- Hydrogen peroxide + Methanol -> Formaldehyde + 2 H2O in the cytosol. Peroxidase (multiple substrates) (EC 1.11.1.7), encoded by WP_040263465.1.
- Formaldehyde + H2O + NAD+ -> Formate + 2 H+ + NADH in the cytosol. Aldehyde dehydrogenase  formaldehyde  NAD (EC 1.2.1.46), encoded by WP_040259792.1 or WP_040263332.1.
Subsystem: Redox Metabolism

- Beta-Alanine + Pyruvate <-> L-Alanine + Malonate semialdehyde in the cytosol. B alanine pyruvate aminotransferase (EC 2.6.1.18), no gene assigned.
Subsystem: beta-Alanine metabolism

- ATP [cytosol] + H2O [cytosol] + L-Arginine [extracellular space] -> ADP [cytosol] + L-Arginine [cytosol] + H+ [cytosol] + Phosphate [cytosol]. L-arginine transport via ABC system (EC 3.6.3.21), encoded by WP_040261011.1 and WP_040261012.1 and WP_040261438.1 and WP_040261439.1.
- ATP [cytosol] + H2O [cytosol] + L-Lysine [extracellular space] -> ADP [cytosol] + H+ [cytosol] + L-Lysine [cytosol] + Phosphate [cytosol]. L-lysine transport via ABC system (EC 3.6.3.21), encoded by WP_040261011.1 and WP_040261012.1 and WP_040261438.1 and WP_040261439.1.
Subsystem: ATP-driven transport

- L-Aspartate + H+ -> L-Alanine + CO2 in the cytosol. Aspartate 4-decarboxylase (EC 4.1.1.12), encoded by WP_040263581.1.
Subsystem: Alanine, aspartate and glutamate metabolism

- Betaine aldehyde + H2O + NADP+ -> Glycine betaine + 2 H+ + NADPH in the cytosol. Betaine-aldehyde dehydrogenase (EC 1.2.1.8), encoded by WP_040259792.1.
- H2O + Choline sulfate -> Choline + H+ + Sulfate in the cytosol. CHOLINE-SULFATASE-RXN (EC 3.1.6.6), encoded by WP_040260443.1.
Subsystem: Alternate Carbon and Nitrogen source, Amines and Polyamines Metabolism

- NAD+ + R R 2 3 Butanediol <-> H+ + NADH + R Acetoin in the cytosol. R R  butanediol dehydrogenase (EC 1.1.1.4), encoded by WP_040261053.1.
- CO2 + H2O <-> H+ + Bicarbonate in the cytosol. HCO3 equilibration reaction (EC 4.2.1.1), encoded by WP_040260470.1 or WP_040260676.1 or WP_040261479.1 (can also be spontaneous).
Subsystem: Butanoate metabolism

- 2 H2O + Cellulose (n=6 repeating units) -> 3 Cellobiose in the cytosol. Celluase, no gene assigned.
- 124 H2O + Celluose (n=500 repeating units, beta-1,4 glc) -> 125 Cellulose (n=4 repeating units) in the extracellular space. Endoglucanase (beta-1,4 glc) (extracellular), encoded by WP_040260642.1.
Subsystem: Cellulose Metabolism

- Choline + NAD+ -> Betaine aldehyde + H+ + NADH in the cytosol. Choline dehydrogenase (EC 1.1.1.1), encoded by WP_040259677.1 or WP_040262624.1.
- D-Alanine + H2O + O2 -> Hydrogen peroxide + Ammonium + Pyruvate in the cytosol. D amino acid oxidase (EC 1.4.3.3), encoded by WP_040261681.1.
Subsystem: Other Amino Acid Metabolism

- ATP [cytosol] + H2O [cytosol] + Choline sulfate [periplasm] -> ADP [cytosol] + H+ [cytosol] + Phosphate [cytosol] + Choline sulfate [cytosol]. Choline sulfate ABC transporter, encoded by (WP_040261753.1 and WP_040261754.1 and WP_040261755.1) or (WP_040261753.1 and WP_040261755.1 and WP_040261756.1).
Subsystem: Transport, ABC system

- CTP + H+ + H2O -> Ammonium + UTP in the cytosol. DCTP deaminase (EC 3.5.4.13), encoded by WP_040261020.1.
- H2O + UTP -> H+ + Phosphate + UDP in the cytosol. Nucleoside-triphosphatase (UTP) (EC 3.6.1.5), encoded by WP_040263935.1.
Subsystem: Pyrimidine metabolism

- 2-Dehydro-3-deoxy-D-gluconate [extracellular space] + H+ [extracellular space] <-> 2-Dehydro-3-deoxy-D-gluconate [cytosol] + H+ [cytosol]. 2-dehydro-3-deoxy-D-gluconate transport via proton symport, reversible, no gene assigned.
- H+ [extracellular space] + D-Sorbitol [extracellular space] -> H+ [cytosol] + D-Sorbitol [cytosol]. D sorbitol transport in via proton symport, no gene assigned.
Subsystem: Secondary transporters

- CoA + 2 H2O + 1,2-Dihydroxy-1,2-dihydrophenylacetyl-CoA -> (3S)-3-Hydroxyadipyl-CoA + Acetyl-CoA + H+ + H2 in the cytosol. 1,2-Dihydroxy-1,2-dihydrophenylacetyl-CoA Hydratase/Isomerase/Ketothiolase complex, no gene assigned.
Subsystem: Phenylacetyl-CoA pathway

- GTP + 3 H2O -> Formate + 2 H+ + Diphosphate + 2 5 Diamino 6 hydroxy 4 5 phosphoribosylamino pyrimidine in the cytosol. GTP cyclohydrolase II, encoded by WP_040261544.1 or WP_040261549.1.
- H+ + H2O + 2 5 Diamino 6 hydroxy 4 5 phosphoribosylamino pyrimidine -> 5-Amino-6-(5'-phosphoribosylamino)uracil + Ammonium in the cytosol. Diaminohydroxyphosphoribosylaminopyrimidine deaminase, encoded by WP_040261542.1.
Subsystem: Riboflavin metabolism

- ATP + CoA + Octadecenoate (n-C18:1) -> AMP + Octadecenoyl-CoA (n-C18:1CoA) + Diphosphate in the cytosol. Fatty acid  CoA ligase  octadecenoate, no gene assigned.
Subsystem: Fatty acid activation

- Formate + NAD+ -> CO2 + NADH in the cytosol. Formate dehydrogenase (EC 1.2.1.2), encoded by WP_040260211.1 and WP_040260212.1.
Subsystem: Methane metabolism

- 2 Fe3+ [extracellular space] + Ubiquinol [cytosol] -> 2 Fe2+ [extracellular space] + 2 H+ [extracellular space] + Ubiquinone [cytosol]. Quinon:iron(III) oxidoreductase, no gene assigned.
- FADH2 + 2 NAD+ + Ferredoxin (reduced form 4:2) <-> FAD + 2 NADH + Ferredoxin (oxidized form 4:2) in the cytosol. NAD:FAD oxidoreductase, no gene assigned.
Subsystem: Energy Metabolism

- FMN + H+ + NADPH -> NADP+ + Flavin mononucleotide reduced in the cytosol. FMN reductase  NADPH dependent, no gene assigned.
Subsystem: Membrane bioenergetics

- H+ + NADP+ + 2 Reduced ferredoxin <-> NADPH + 2 Oxidized ferredoxin in the cytosol. Ferredoxin---NADP+ reductase (EC 1.18.1.2), no gene assigned.
Subsystem: Photosynthesis

- H2O + Tryptophanyl-beta-D-glucuronide -> D-Glucuronate + H+ + L-Tryptophan in the cytosol. Beta-glucuronidase (tryptophanyl), no gene assigned.
- L-Tryptophan + UDP-D-glucuronate <-> UDP + Tryptophanyl-beta-D-glucuronide in the cytosol. Glucuronosyltransferase (tryptophanyl), no gene assigned.
Subsystem: Galactose metabolism

- 2 Reduced glutathione + Hydrogen peroxide -> Oxidized glutathione + 2 H2O in the cytosol. Glutathione peridoxase (EC 1.11.1.9), encoded by WP_040260986.1 or WP_040261300.1.
Subsystem: Glutathione metabolism

- Hydroxymethylglutaryl CoA -> Acetoacetate + Acetyl-CoA in the cytosol. Hydroxymethylglutaryl-CoA lyase (EC 4.1.3.4), encoded by WP_040260782.1.
Subsystem: Terpenoid backbone biosynthesis

- Isocitrate + NAD+ <-> 2-Oxoglutarate + CO2 + NADH in the cytosol. Isocitrate dehydrogenase (NAD) (EC 1.1.1.41), encoded by WP_040263529.1.
Subsystem: Citrate cycle (TCA cycle)

- 2-C-methyl-D-erythritol 2,4-cyclodiphosphate + H+ -> 1-hydroxy-2-methyl-2-(E)-butenyl 4-diphosphate + H2O in the cytosol. 2C-methyl-D-erythritol 2,4 cyclodiphosphate dehydratase, encoded by WP_040263936.1.
Subsystem: Polyprenyl Metabolism

- H+ + Ammonia <-> Ammonium in the cytosol. Ammomnium proton dissociation, spontaneous (no gene).
Subsystem: Other

- ATP + H2O -> ADP + H+ + Phosphate in the cytosol. Nucleoside-triphosphatase (ATP) (EC 3.6.4.9), encoded by WP_040259347.1 or WP_040259355.1 or WP_040260045.1.
- ATP + H2O -> ADP + H+ + Phosphate in the cytosol. ATP maintenance requirement (EC 3.6.1.15, 3.6.1.3, 3.6.1.5), spontaneous (no gene).
Subsystem: Biomass and maintenance functions

- Nitrate + Reduced thioredoxin -> H2O + Nitrite + Oxidized thioredoxin in the cytosol. NTRARz, encoded by WP_040263395.1.
Subsystem: Nitrite metabolism

- ATP [cytosol] + H2O [cytosol] + Ornithine [extracellular space] -> ADP [cytosol] + H+ [cytosol] + Ornithine [cytosol] + Phosphate [cytosol]. Ornithine transport via ABC system (EC 3.6.3.21), encoded by WP_040261011.1 and WP_040261012.1 and WP_040261438.1 and WP_040261439.1.
Subsystem: ORN transport

- N2-Acetyl-L-ornithine + L-Glutamate <-> N-Acetyl-L-glutamate + Ornithine in the cytosol. Ornithine transacetylase (EC 2.3.1.35), encoded by WP_040261845.1.
- L-Homoserine + O-Phospho-L-serine -> O-Phospho-L-homoserine + L-Serine in the cytosol. Phosphoserine:homoserine phosphotransferase, encoded by WP_040260208.1.
Subsystem: Amino Acid Metabolism

- H+ + Pyruvate + Lipoamide -> CO2 + S-Acetyldihydrolipoamide in the cytosol. Pyruvate dehydrogenase (lipoamide) (EC 1.2.4.1), encoded by WP_040259619.1.
- CoA + S-Acetyldihydrolipoamide <-> Acetyl-CoA + Dihydrolipoamide in the cytosol. Pyruvate dehydrogenase (dihydrolipoamide) reversible (EC 2.3.1.12), encoded by WP_040259618.1.
Subsystem: Gluconeogenesis

- ATP + Diphosphate -> ADP + Inorganic triphosphate in the cytosol. Polyphosphate kinase, encoded by WP_040260256.1 or WP_040262127.1.
- ATP + Phosphate -> ADP + Diphosphate in the cytosol. Polyphosphate kinase, encoded by WP_040262127.1.
Subsystem: Respiration

- O2 + Pyridoxine -> Hydrogen peroxide + Pyridoxal in the cytosol. Pyridoxine oxidase (EC 1.4.3.5), encoded by WP_040260523.1.
Subsystem: Vitamin B6 metabolism

- ATP + H+ + Sulfate -> Adenosine 5'-phosphosulfate + Diphosphate in the cytosol. Sulfate adenylyltransferase (EC 2.7.7.4), encoded by WP_040261811.1 and WP_040261812.1.
Subsystem: Nucleotides

- NAD+ + D-Sorbitol -> D-Fructose + H+ + NADH in the cytosol. D sorbitol dehydrogenase  D fructose producing (EC 1.1.1.15), encoded by WP_040261053.1.
Subsystem: Fructose and mannose metabolism

- H+ + NADPH + Succinyl-CoA <-> CoA + NADP+ + Succinic semialdehyde in the cytosol. Succinyl-coA reductase (NADPH) (EC 1.2.1.76), encoded by WP_040263600.1.
Subsystem: Oxidoreduction of electron transfer metabolites

- ATP [cytosol] + H2O [cytosol] + Succinate [extracellular space] -> ADP [cytosol] + H+ [cytosol] + Phosphate [cytosol] + Succinate [cytosol]. Succinate transport via ABC system, encoded by WP_040261724.1.
Subsystem: SUCC transport

- DTDP-L-rhamnose + NADP+ <-> DTDP-4-dehydro-6-deoxy-L-mannose + H+ + NADPH in the cytosol. DTDP-4-dehydrorhamnose reductase (EC 1.1.1.133), encoded by WP_040261531.1.
Subsystem: Lipopolysaccharide biosynthesis

- Hydrogen peroxide + Reduced thioredoxin -> 2 H2O + Oxidized thioredoxin in the cytosol. Hydrogen peroxide reductase (thioredoxin) (EC 1.11.1.16), encoded by (WP_040260252.1 and WP_040262045.1) or (WP_040261539.1 and WP_040262045.1).
Subsystem: Cofactor and Prosthetic Group Metabolism

- 2-Oxoglutarate + L-Tryptophan <-> L-Glutamate + Indolepyruvate in the cytosol. Tryptophan transaminase (EC 2.6.1.27), encoded by WP_040261693.1 or WP_040261879.1 or WP_040263214.1 or WP_040263540.1 or WP_040264192.1 or WP_088776192.1.
Subsystem: Tryptophan metabolism

- 2 H+ + H2O + Urea -> CO2 + 2 Ammonium in the cytosol. Urease (EC 3.5.1.5), encoded by (WP_040259987.1 and WP_040259991.1 and WP_040259992.1) or (WP_040259985.1 and WP_040259987.1 and WP_040259991.1 and WP_040259992.1 and WP_040260001.1 and WP_040260002.1 and WP_040260003.1).
Subsystem: UREA CYCLE